A KEGG organism pathway
Organism: Pseudomonas aeruginosa PAO581 (Prokaryotes > Bacteria > other Gammaproteobacteria > Pseudomonas)
Projected from a reference pathway through KEGG orthologs, so not all of it need apply to this organism.

Genes
fliE (M801_1137): flagellar hook-basal body complex protein FliE [K02408]
fliF (M801_1138): flagellar M-ring protein FliF [K02409]
fliG (M801_1139): flagellar motor switch protein FliG [K02410]
M801_1140: flagellar assembly FliH family protein [K02411]
fliI (M801_1141): flagellar protein export ATPase FliI [K02412; EC 7.4.2.8]
fliJ (M801_1142): flagellar export protein FliJ [K02413]
M801_1481: flagellar hook-length control FliK family protein [K02414]
M801_1482: flagellar basal body-associated FliL family protein [K02415]
M801_5277: flagellar basal body-associated FliL family protein [K02415]
fliM (M801_1483): flagellar motor switch protein FliM [K02416]
fliN (M801_1484): flagellar motor switch protein FliN [K02417]
fliO (M801_1485): flagellar biosynthetic protein FliO [K02418]
fliP (M801_1486): flagellar biosynthetic protein FliP [K02419]
fliQ (M801_1487): flagellar biosynthetic protein FliQ [K02420]
fliR (M801_1488): flagellar biosynthetic protein FliR [K02421]
flhA (M801_1492): flagellar biosynthesis protein FlhA [K02400]
flhB (M801_1489): flagellar biosynthetic protein FlhB [K02401]
flgA (M801_3334): flagella basal body P-ring formation protein FlgA [K02386]
flgB (M801_1114): flagellar basal-body rod protein FlgB [K02387]
flgC (M801_1115): flagellar basal-body rod protein FlgC [K02388]
M801_1116: hypothetical protein [K02389]
M801_1117: flagellar hook-basal body family protein [K02390]
flgF (M801_1118): flagellar basal-body rod protein FlgF [K02391]
flgG (M801_1119): flagellar basal-body rod protein FlgG [K02392]
M801_1120: flagellar L-ring family protein [K02393]
M801_1121: flagellar P-ring family protein [K02394]
flgJ (M801_1122): flagellar rod assembly protein/muramidase FlgJ [K02395]
flgK (M801_1123): flagellar hook-associated protein FlgK [K02396]
flgL (M801_1124): flagellar hook-associated protein 3 [K02397]
M801_3514: ompA family protein [K21218]
fliC (M801_1129): B-type flagellin [K02406]
M801_1131: flagellar hook-associated family protein [K02407]
fliS (M801_1132): flagellar protein FliS [K02422]
M801_1133: putative signal transduction histidine kinase [K02423]
motA (M801_4991): flagellar motor stator protein MotA [K02556]
M801_1500: motA/TolQ/ExbB proton channel family protein [K02556]
M801_4990: membrane MotB of proton-channel complex MotA/MotB family protein [K02557]
M801_1501: membrane MotB of proton-channel complex MotA/MotB family protein [K02557]
flgM (M801_3335): flagellar biosynthesis anti-sigma factor FlgM [K02398]
M801_3336: flgN family protein [K02399]
M801_322: bacterial extracellular solute-binding s, 3 family protein [K02424]
rpoD (M801_591): RNA polymerase sigma factor RpoD [K03086]
M801_1134: AAA domain family protein [K10941]
rpoN (M801_4473): RNA polymerase sigma-54 factor [K03092]
M801_1136: bacterial regulatory, Fis family protein [K10943]
M801_1495: RNA polymerase sigma factor, FliA/WhiG family protein [K02405]

This pathway is Flagellar assembly - Pseudomonas aeruginosa PAO581.
KEGG pathway paeo02040
Class: Cellular Processes > Cell motility
